Generated by homology with MetaCyc database (JunGeng/Microbiota-D3): genome-scale metabolic model of Dorea longicatena DSM 13814
File Dorea_longicatena_DSM_13814_Metacyc.xml in the GitHub repository JunGeng/Microbiota-D3.
This file was generated using the exportModel function in RAVEN Toolbox 2.0 and OutputSBML in libSBML

The model has 666 reactions, 930 metabolites and 652 genes. Metabolites by compartment: system 930.

Subsystems (reactions, genes):
- Reactions with no subsystem: 213, 251
- tRNA charging: 16, 17
- Bifidobacterium shunt: 13, 14
- glycolysis III (from glucose): 10, 11
- heterolactic fermentation: 10, 12
- folate transformations II: 9, 11
- gluconeogenesis I: 9, 9
- glycolysis I (from glucose 6-phosphate): 9, 9
- palmitate biosynthesis II (bacteria and plants): 9, 5
- methylerythritol phosphate pathway I: 8, 9
- L-histidine biosynthesis: 8, 7
- flavin biosynthesis I (bacteria and plants): 8, 5
- formaldehyde assimilation III (dihydroxyacetone cycle): 8, 7
- glycolysis II (from fructose 6-phosphate): 8, 8
- glycolysis IV (plant cytosol): 8, 8
- gluconeogenesis II (Methanobacterium thermoautotrophicum): 8, 9
- palmitate biosynthesis I (animals and fungi): 8, 4
- methylerythritol phosphate pathway II: 7, 8
- N10-formyl-tetrahydrofolate biosynthesis: 7, 10
- folate transformations I: 7, 10
- UDP-N-acetylmuramoyl-pentapeptide biosynthesis I (meso-diaminopimelate containing): 7, 7
- UDP-N-acetylmuramoyl-pentapeptide biosynthesis II (lysine-containing): 7, 7
- gluconeogenesis III: 7, 7
- Calvin-Benson-Bassham cycle: 7, 6
- L-lysine biosynthesis VI: 7, 8
- bile acids degradation: 7, 4
- cob(II)yrinate a,c-diamide biosynthesis I (early cobalt insertion): 7, 7
- Rubisco shunt: 7, 6
- flavin biosynthesis III (fungi): 6, 4
- purine nucleobases degradation II (anaerobic): 6, 7
- glycerol degradation to butanol: 6, 6
- superpathway of glucose and xylose degradation: 6, 7
- formaldehyde assimilation II (assimilatory RuMP Cycle): 6, 5
- glycolysis V (Pyrococcus): 6, 7
- L-lysine biosynthesis I: 6, 7
- L-lysine biosynthesis II: 6, 7
- L-lysine biosynthesis III: 6, 7
- anhydromuropeptides recycling I: 6, 5
- UDP-N-acetyl-D-glucosamine biosynthesis I: 5, 4
- purine ribonucleosides degradation: 5, 4
- inosine-5'-phosphate biosynthesis II: 5, 4
- UDP-N-acetyl-D-galactosamine biosynthesis II: 5, 7
- mixed acid fermentation: 5, 5
- type I lipoteichoic acid biosynthesis (S. aureus): 5, 4
- reductive acetyl coenzyme A pathway I (homoacetogenic bacteria): 5, 5
- L-arginine biosynthesis IV (archaebacteria): 5, 6
- molybdenum cofactor biosynthesis: 5, 6
- UDP-N-acetylmuramoyl-pentapeptide biosynthesis III (meso-diaminopimelate containing): 5, 5
- myo-inositol degradation I: 5, 5
- L-arginine biosynthesis II (acetyl cycle): 5, 7
- type IV lipoteichoic acid biosynthesis (S. pneumoniae): 5, 13
- thiamine salvage IV (yeast): 5, 3
- UDP-N-acetyl-D-galactosamine biosynthesis III: 4, 3
- UDP-N-acetyl-D-glucosamine biosynthesis II: 4, 5
- pyruvate fermentation to butanol I: 4, 4
- inosine-5'-phosphate biosynthesis I: 4, 3
- guanosine ribonucleotides de novo biosynthesis: 4, 4
- formaldehyde assimilation I (serine pathway): 4, 5
- 5-aminoimidazole ribonucleotide biosynthesis I: 4, 4
- CDP-diacylglycerol biosynthesis III: 4, 4
- partial TCA cycle (obligate autotrophs): 4, 5
- 1,3-propanediol biosynthesis (engineered): 4, 5
- Entner-Doudoroff pathway II (non-phosphorylative): 4, 4
- Entner-Doudoroff pathway I: 4, 5
- sucrose biosynthesis I (from photosynthesis): 4, 5
- D-galactose degradation I (Leloir pathway): 4, 5
- D-galactose degradation V (Leloir pathway): 4, 5
- flavin biosynthesis II (archaea): 4, 4
- thiazole biosynthesis I (facultative anaerobic bacteria): 4, 7
- thiazole biosynthesis II (aerobic bacteria): 4, 6
- pyrimidine deoxyribonucleotides biosynthesis from CTP: 4, 3
- dTDP-L-rhamnose biosynthesis: 4, 5
- UMP biosynthesis III: 4, 7
- L-arginine biosynthesis I (via L-ornithine): 4, 5
- L-arginine biosynthesis III (via N-acetyl-L-citrulline): 4, 6
- anaerobic energy metabolism (invertebrates, cytosol): 4, 4
- C4 photosynthetic carbon assimilation cycle, PEPCK type: 4, 4
- (5Z)-dodecenoate biosynthesis I: 4, 5
- (5Z)-dodecenoate biosynthesis II: 4, 5
- 1-butanol autotrophic biosynthesis (engineered): 4, 5
- pentose phosphate pathway (non-oxidative branch): 4, 3
- L-ornithine degradation II (Stickland reaction): 4, 4
- thiamine formation from pyrithiamine and oxythiamine (yeast): 4, 2
- CDP-diacylglycerol biosynthesis I: 3, 3
- NAD de novo biosynthesis I (from aspartate): 3, 3
- nicotine biosynthesis: 3, 3
- superpathway of nicotine biosynthesis: 3, 3
- adenosine nucleotides degradation I: 3, 2
- adenine and adenosine salvage III: 3, 3
- inosine-5'-phosphate biosynthesis III: 3, 3
- L-methionine biosynthesis I: 3, 3
- L-methionine biosynthesis IV (archaea): 3, 4
- pyruvate fermentation to hexanol (engineered): 3, 2
- ppGpp biosynthesis: 3, 2
- toxoflavin biosynthesis: 3, 2
- stellatic acid biosynthesis: 3, 1
- 5-aminoimidazole ribonucleotide biosynthesis II: 3, 4
- superpathway of 5-aminoimidazole ribonucleotide biosynthesis: 3, 4
- photorespiration: 3, 6
- CDP-diacylglycerol biosynthesis II: 3, 3
- glucosylglycerol biosynthesis: 3, 5
- glycogen degradation I: 3, 4
- sucrose biosynthesis II: 3, 4
- sucrose degradation III (sucrose invertase): 3, 4
- starch biosynthesis: 3, 5
- incomplete reductive TCA cycle: 3, 3
- methylaspartate cycle: 3, 3
- reductive TCA cycle I: 3, 3
- sucrose degradation I (sucrose phosphotransferase): 3, 7
- sucrose degradation II (sucrose synthase): 3, 3
- sucrose degradation IV (sucrose phosphorylase): 3, 3
- formate assimilation into 5,10-methylenetetrahydrofolate: 3, 3
- pyrimidine deoxyribonucleotide phosphorylation: 3, 2
- pyrimidine deoxyribonucleotides de novo biosynthesis I: 3, 2
- pyrimidine deoxyribonucleotides de novo biosynthesis IV: 3, 2
- superpathway of pyrimidine deoxyribonucleotides de novo biosynthesis (E. coli): 3, 2
- dTDP-4-O-demethyl-beta-L-noviose biosynthesis: 3, 4
- dTDP-D-forosamine biosynthesis: 3, 4
- dTDP-D-olivose, dTDP-D-oliose and dTDP-D-mycarose biosynthesis: 3, 4
- dTDP-L-daunosamine biosynthesis: 3, 4
- dTDP-L-olivose biosynthesis: 3, 4
- dTDP-beta-L-digitoxose biosynthesis: 3, 4
- L-isoleucine biosynthesis I (from threonine): 3, 4
- L-isoleucine biosynthesis III: 3, 4
- UMP biosynthesis I: 3, 4
- UMP biosynthesis II: 3, 4
- purine deoxyribonucleosides degradation I: 3, 2
- purine deoxyribonucleosides degradation II: 3, 2
- UTP and CTP de novo biosynthesis: 3, 3
- chorismate biosynthesis from 3-dehydroquinate: 3, 4
- urea cycle: 3, 3
- adenosine ribonucleotides de novo biosynthesis: 3, 3
- L-cysteine biosynthesis VI (from L-methionine): 3, 4
- pyruvate fermentation to isobutanol (engineered): 3, 4
- acetylene degradation: 3, 3
- purine nucleobases degradation I (anaerobic): 3, 6
- peptidoglycan biosynthesis II (staphylococci): 3, 3
- peptidoglycan biosynthesis IV (Enterococcus faecium): 3, 3
- Entner-Doudoroff pathway III (semi-phosphorylative): 3, 3
- ethylene biosynthesis V (engineered): 3, 3
- photosynthetic 3-hydroxybutanoate biosynthesis (engineered): 3, 3
- coenzyme A biosynthesis I (prokaryotic): 3, 2
- 3-hydroxypropanoate cycle: 3, 3
- 3-hydroxypropanoate/4-hydroxybutanate cycle: 3, 3
- biotin-carboxyl carrier protein assembly: 3, 3
- fatty acid biosynthesis initiation I: 3, 3
- pentose phosphate pathway (partial): 3, 2
- L-selenocysteine biosynthesis I (bacteria): 3, 3
- teichuronic acid biosynthesis (B. subtilis 168): 3, 4
- L-proline biosynthesis II (from arginine): 3, 3
- pyruvate fermentation to propanoate II (acrylate pathway): 2, 1
- CMP-legionaminate biosynthesis I: 2, 2
- butanol and isobutanol biosynthesis (engineered): 2, 3
- pyruvate fermentation to butanol II (engineered): 2, 2
- L-glutamate degradation V (via hydroxyglutarate): 2, 2
- adenosine nucleotides degradation II: 2, 2
- inosine 5'-phosphate degradation: 2, 2
- adenine salvage: 2, 2
- tetrahydrofolate biosynthesis: 2, 2
- 6-hydroxymethyl-dihydropterin diphosphate biosynthesis I: 2, 2
- 6-hydroxymethyl-dihydropterin diphosphate biosynthesis III (Chlamydia): 2, 2
- 6-hydroxymethyl-dihydropterin diphosphate biosynthesis IV (Plasmodium): 2, 2
- guanine and guanosine salvage: 2, 2
- tRNA-uridine 2-thiolation (yeast mitochondria): 2, 3
- all-trans-farnesol biosynthesis: 2, 1
- bisabolene biosynthesis (engineered): 2, 1
- trans, trans-farnesyl diphosphate biosynthesis: 2, 1
- purine deoxyribonucleosides salvage: 2, 2
- folate polyglutamylation: 2, 3
- rhizocticin A and B biosynthesis: 2, 1
- N-acetylglucosamine degradation I: 2, 2
- chitin derivatives degradation: 2, 2
- GDP-glucose biosynthesis: 2, 3
- glucose and glucose-1-phosphate degradation: 2, 3
- trehalose degradation I (low osmolarity): 2, 3
- trehalose degradation V: 2, 3
- glycogen biosynthesis I (from ADP-D-Glucose): 2, 4
- D-galactarate degradation I: 2, 3
- D-glucarate degradation I: 2, 3
- tetrahydrofolate salvage from 5,10-methenyltetrahydrofolate: 2, 3
- mycolyl-arabinogalactan-peptidoglycan complex biosynthesis: 2, 3
- superpathway of UDP-glucose-derived O-antigen building blocks biosynthesis: 2, 3
- nucleoside and nucleotide degradation (archaea): 2, 2
- D-galactose detoxification: 2, 3
- stachyose degradation: 2, 3
- TCA cycle I (prokaryotic): 2, 2
- TCA cycle IV (2-oxoglutarate decarboxylase): 2, 2
- TCA cycle V (2-oxoglutarate:ferredoxin oxidoreductase): 2, 2
- TCA cycle VII (acetate-producers): 2, 2
- TCA cycle VIII (helicobacter): 2, 2
- anaerobic energy metabolism (invertebrates, mitochondrial): 2, 2
- reductive TCA cycle II: 2, 2
- superpathway of glyoxylate cycle and fatty acid degradation: 2, 2
- D-sorbitol degradation I: 2, 2
- methyl phomopsenoate biosynthesis: 2, 1
- flavin biosynthesis IV (mammalian): 2, 1
- tRNA-uridine 2-thiolation (bacteria): 2, 3
- pyrimidine deoxyribonucleotides de novo biosynthesis II: 2, 2
- pyrimidine deoxyribonucleotides de novo biosynthesis III: 2, 1
- dTDP-3-acetamido-3,6-dideoxy-alpha-D-glucose biosynthesis: 2, 3
- dTDP-3-acetamido-alpha-D-fucose biosynthesis: 2, 3
- dTDP-6-deoxy-alpha-D-allose biosynthesis: 2, 3
- dTDP-D-beta-fucofuranose biosynthesis: 2, 3
- dTDP-D-desosamine biosynthesis: 2, 3
- dTDP-D-ravidosamine and dTDP-4-acetyl-D-ravidosamine biosynthesis: 2, 3
- dTDP-L-megosamine biosynthesis: 2, 3
- dTDP-L-mycarose biosynthesis: 2, 3
- dTDP-N-acetylthomosamine biosynthesis: 2, 3
- dTDP-N-acetylviosamine biosynthesis: 2, 3
- dTDP-alpha-D-mycaminose biosynthesis: 2, 3
- dTDP-beta-L-4-epi-vancosamine biosynthesis: 2, 3
- L-isoleucine biosynthesis II: 2, 3
- L-isoleucine biosynthesis IV: 2, 3
- 2'-deoxy-alpha-D-ribose 1-phosphate degradation: 2, 3
- 3-dehydroquinate biosynthesis I: 2, 2
- xylitol degradation: 2, 2
- pyrimidine ribonucleosides degradation: 2, 2
- pyrimidine ribonucleosides salvage II: 2, 2
- pyrimidine deoxyribonucleosides salvage: 2, 2
- L-phenylalanine biosynthesis I: 2, 1
- L-tyrosine biosynthesis II: 2, 2
- L-citrulline degradation: 2, 2
- CMP phosphorylation: 2, 2
- cardiolipin biosynthesis I: 2, 2
- 3-dehydroquinate biosynthesis II (archaea): 2, 3
- L-homoserine biosynthesis: 2, 3
- ectoine biosynthesis: 2, 3
- grixazone biosynthesis: 2, 3
- norspermidine biosynthesis: 2, 3
- spermidine biosynthesis II: 2, 3
- L-asparagine degradation III (mammalian): 2, 2
- nitric oxide biosynthesis II (mammals): 2, 2
- L-arabinose degradation I: 2, 2
- superpathway of dTDP-glucose-derived O-antigen building blocks biosynthesis: 2, 2
- CDP-D-mannitol biosynthesis: 2, 2
- poly(glycerol phosphate) wall teichoic acid biosynthesis: 2, 2
- C4 photosynthetic carbon assimilation cycle, NAD-ME type: 2, 2
- L-threonine degradation II: 2, 2
- adenine and adenosine salvage II: 2, 2
- S-adenosyl-L-methionine cycle I: 2, 3
- autoinducer AI-2 biosynthesis I: 2, 3
- autoinducer AI-2 biosynthesis II (Vibrio): 2, 3
- L-cysteine biosynthesis I: 2, 2
- N-acetylneuraminate and N-acetylmannosamine degradation I: 2, 2
- L-valine biosynthesis: 2, 3
- L-lysine fermentation to acetate and butanoate: 2, 2
- acetate and ATP formation from acetyl-CoA I: 2, 2
- ethanolamine utilization: 2, 2
- gallate degradation III (anaerobic): 2, 2
- glycine degradation (Stickland reaction): 2, 4
- methanogenesis from acetate: 2, 2
- pyruvate fermentation to acetate II: 2, 2
- pyruvate fermentation to acetate IV: 2, 2
- superpathway of fermentation (Chlamydomonas reinhardtii): 2, 2
- palmitoleate biosynthesis I (from (5Z)-dodec-5-enoate): 2, 2
- fatty acid elongation -- saturated: 2, 4
- di-trans,poly-cis-undecaprenyl phosphate biosynthesis: 2, 2
- oleandomycin activation/inactivation: 2, 6
- glyoxylate assimilation: 2, 2
- lipoate salvage I: 2, 1
- octanoyl-[acyl-carrier protein] biosynthesis (mitochondria, yeast): 2, 4
- glycine cleavage: 2, 3
- 8-amino-7-oxononanoate biosynthesis I: 2, 2
- L-selenocysteine biosynthesis II (archaea and eukaryotes): 2, 2
- poly(3-O-beta-D-glucopyranosyl-N-acetylgalactosamine 1-phosphate) wall teichoic acid biosynthesis: 2, 2
- poly(ribitol phosphate) wall teichoic acid biosynthesis I (B. subtilis): 2, 2
- poly(ribitol phosphate) wall teichoic acid biosynthesis II (S. aureus): 2, 2
- acetan biosynthesis: 2, 2
- citrate lyase activation: 2, 2
- glutaminyl-tRNAgln biosynthesis via transamidation: 2, 3
- adenosylcobinamide-GDP biosynthesis from cobyrinate a,c-diamide: 2, 2
- L-lysine biosynthesis V: 2, 2
- queuosine biosynthesis: 2, 2
- NAD/NADP-NADH/NADPH cytosolic interconversion (yeast): 2, 2
- L-threitol degradation: 2, 3
- erythritol degradation I: 2, 3
- L-arginine degradation VI (arginase 2 pathway): 2, 2
- L-proline biosynthesis III: 2, 2
- 4-amino-2-methyl-5-diphosphomethylpyrimidine biosynthesis: 2, 2
- 4-amino-2-methyl-5-diphosphomethylpyrimidine biosynthesis (yeast): 2, 2
- hydroxymethylpyrimidine salvage: 2, 1
- L-cysteine biosynthesis IX (Trichomonas vaginalis): 2, 2
- L-serine biosynthesis I: 2, 2
- thiamine salvage II: 2, 2
- thiamine diphosphate biosynthesis IV (eukaryotes): 2, 2
- chitin biosynthesis: 2, 2
- streptomycin biosynthesis: 2, 2
- coenzyme A biosynthesis II (eukaryotic): 2, 2
- L-citrulline biosynthesis: 2, 2
- formaldehyde oxidation VII (THF pathway): 2, 2
- diacylglycerol and triacylglycerol biosynthesis: 1, 1
- hydrogen sulfide biosynthesis II (mammalian): 1, 3
- L-lactaldehyde degradation (anaerobic): 1, 1
- L-tyrosine degradation III: 1, 1
- salidroside biosynthesis: 1, 1
- CMP-3-deoxy-D-manno-octulosonate biosynthesis: 1, 1
- CMP-8-amino-3,8-dideoxy-D-manno-octulosonate biosynthesis: 1, 1
- bacimethrin and bacimethrin pyrophosphate biosynthesis: 1, 1
- L-serine biosynthesis II: 1, 1
- [2Fe-2S] iron-sulfur cluster biosynthesis: 1, 2
- L-methionine biosynthesis III: 1, 1
- L-methionine salvage from L-homocysteine: 1, 1
- 3,8-divinyl-chlorophyllide a biosynthesis II (anaerobic): 1, 2
- heme b biosynthesis II (anaerobic): 1, 2
- 6-hydroxymethyl-dihydropterin diphosphate biosynthesis II (Methanocaldococcus): 1, 1
- 6-hydroxymethyl-dihydropterin diphosphate biosynthesis V (Pyrococcus): 1, 1
- guanine and guanosine salvage II: 1, 1
- drosopterin and aurodrosopterin biosynthesis: 1, 1
- erythro-tetrahydrobiopterin biosynthesis I: 1, 1
- erythro-tetrahydrobiopterin biosynthesis II: 1, 1
- preQ0 biosynthesis: 1, 1
- tetrahydromonapterin biosynthesis: 1, 1
- threo-tetrahydrobiopterin biosynthesis: 1, 1
- (3R)-linalool biosynthesis: 1, 1
- (3S)-linalool biosynthesis: 1, 1
- geranyl diphosphate biosynthesis: 1, 1
- ipsdienol biosynthesis: 1, 1
- linalool biosynthesis I: 1, 1
- mono-trans, poly-cis decaprenyl phosphate biosynthesis: 1, 1
- viridicatumtoxin biosynthesis: 1, 1
- methylglyoxal degradation I: 1, 1
- glycine betaine degradation I: 1, 2
- glycine betaine degradation II (mammalian): 1, 2
- glycine biosynthesis I: 1, 2
- muropeptide degradation: 1, 2
- ethylene glycol degradation: 1, 1
- glycerol degradation I: 1, 1
- L-glutamate biosynthesis III: 1, 2
- nitrate reduction V (assimilatory): 1, 2
- nitrate reduction VI (assimilatory): 1, 2
- L-glutamate biosynthesis IV: 1, 2
- ammonia assimilation cycle I: 1, 2
- chitin degradation I (archaea): 1, 1
- trehalose degradation II (cytosolic): 1, 2
- trehalose degradation IV: 1, 2
- 2-O-alpha-mannosyl-D-glycerate degradation: 1, 1
- glycolate and glyoxylate degradation I: 1, 1
- O-antigen building blocks biosynthesis (E. coli): 1, 1
- UDP-alpha-D-galactofuranose biosynthesis: 1, 1
- guanosine nucleotides degradation III: 1, 1
- TCA cycle II (plants and fungi): 1, 1
- TCA cycle III (animals): 1, 1
- pyruvate fermentation to propanoate I: 1, 1
- mannitol cycle: 1, 1
- sucrose degradation VII (sucrose 3-dehydrogenase): 1, 1
- carbon tetrachloride degradation II: 1, 1
- phosphatidate biosynthesis (yeast): 1, 1
- phospholipid remodeling (phosphatidate, yeast): 1, 1
- detoxification of reactive carbonyls in chloroplasts: 1, 1
- methylglyoxal degradation III: 1, 1
- brassicicene C biosynthesis: 1, 1
- fusicoccin A biosynthesis: 1, 1
- geranylgeranyl diphosphate biosynthesis: 1, 1
- ophiobolin F biosynthesis: 1, 1
- paspaline biosynthesis: 1, 1
- plaunotol biosynthesis: 1, 1
- guanosine nucleotides degradation I: 1, 1
- L-alanine biosynthesis III: 1, 2
- tRNA-uridine 2-thiolation (cytoplasmic): 1, 2
- tRNA-uridine 2-thiolation (mammalian mitochondria): 1, 2
- tRNA-uridine 2-thiolation (thermophilic bacteria): 1, 2
- D-allose degradation: 1, 1
- pyridoxal 5'-phosphate biosynthesis I: 1, 3
- nicotinate degradation III: 1, 2
- phosphatidate metabolism, as a signaling molecule: 1, 1
- guanosine deoxyribonucleotides de novo biosynthesis I: 1, 1
- guanosine deoxyribonucleotides de novo biosynthesis II: 1, 1
- N6-L-threonylcarbamoyladenosine37-modified tRNA biosynthesis: 1, 1
- pyrimidine ribonucleosides salvage I: 1, 1
- pyrimidine deoxyribonucleosides degradation: 1, 1
- UTP and CTP dephosphorylation I: 1, 1
- UTP and CTP dephosphorylation II: 1, 1
- L-phenylalanine biosynthesis II: 1, 1
- L-tyrosine biosynthesis I: 1, 1
- L-tyrosine biosynthesis III: 1, 1
- bacilysin biosynthesis: 1, 1
- salinosporamide A biosynthesis: 1, 1
- glycocholate metabolism (bacteria): 1, 1
- allantoin degradation IV (anaerobic): 1, 1
- guadinomine B biosynthesis: 1, 1
- tunicamycin biosynthesis: 1, 1
- lactose degradation III: 1, 2
- L-asparagine degradation I: 1, 1
- superpathway of L-aspartate and L-asparagine biosynthesis: 1, 1
- L-asparagine biosynthesis II: 1, 1
- staphyloxanthin biosynthesis: 1, 1
- L-alanine biosynthesis I: 1, 1
- L-alanine degradation I: 1, 1
- L-alanine degradation IV: 1, 1
- L-alanine biosynthesis II: 1, 1
- L-alanine degradation II (to D-lactate): 1, 1
- L-alanine degradation III: 1, 1
- (aminomethyl)phosphonate degradation: 1, 1
- adenine and adenosine salvage I: 1, 1
- glyphosate degradation III: 1, 1
- adenine and adenosine salvage V: 1, 1
- mithramycin biosynthesis: 1, 1
- N-acetylneuraminate and N-acetylmannosamine degradation II: 1, 1
- L-ornithine biosynthesis I: 1, 2
- L-homocysteine biosynthesis: 1, 1
- protein O-glycosylation (Neisseria): 1, 1
- pyruvate fermentation to (R)-acetoin I: 1, 2
- pyruvate fermentation to (R)-acetoin II: 1, 2
- pyruvate fermentation to (S)-acetoin: 1, 2
- 2-acetamido-4-amino-2,4,6-trideoxy-alpha-D-galactosyl-diphospho-ditrans,octacis-undecaprenol biosynthesis: 1, 1
- UDP-N,N'-diacetylbacillosamine biosynthesis: 1, 1
- UDP-N-acetyl-alpha-D-fucosamine biosynthesis: 1, 1
- UDP-N-acetyl-alpha-D-quinovosamine biosynthesis: 1, 1
- UDP-yelosamine biosynthesis: 1, 1
- 2-oxoisovalerate decarboxylation to isobutanoyl-CoA: 1, 1
- D-serine metabolism: 1, 1
- vancomycin resistance II: 1, 1
- triclosan resistance: 1, 1
- cis-vaccenate biosynthesis: 1, 2
- fatty acid biosynthesis initiation II: 1, 1
- superpathway of fatty acid biosynthesis initiation (E. coli): 1, 1
- aminopropanol phosphate biosynthesis I: 1, 2
- 4-aminobutanoate degradation V: 1, 1
- succinate fermentation to butanoate: 1, 1
- methanogenesis from trimethylamine: 1, 2
- NADH repair: 1, 1
- androstenedione degradation: 1, 1
- pyruvate decarboxylation to acetyl CoA: 1, 1
- stearate biosynthesis II (bacteria and plants): 1, 1
- stearate biosynthesis III (fungi): 1, 1
- L-aspartate biosynthesis: 1, 1
- L-aspartate degradation I: 1, 1
- L-aspartate degradation II: 1, 1
- L-glutamate degradation II: 1, 1
- candicidin biosynthesis: 1, 1
- lipoate salvage II: 1, 1
- fatty acid biosynthesis (plant mitochondria): 1, 1
- mupirocin biosynthesis: 1, 1
- nitrogen fixation I (ferredoxin): 1, 1
- L-glutamate degradation VII (to butanoate): 1, 1
- isopropanol biosynthesis (engineered): 1, 1
- pyruvate fermentation to acetate I: 1, 1
- pyruvate fermentation to acetate III: 1, 1
- pyruvate fermentation to acetate VI: 1, 1
- pyruvate fermentation to acetate VII: 1, 1
- pyruvate fermentation to acetone: 1, 1
- pyruvate fermentation to butanoate: 1, 1
- pyruvate fermentation to ethanol III: 1, 1
- reductive monocarboxylic acid cycle: 1, 1
- glycine biosynthesis II: 1, 2
- methanogenesis from dimethylamine: 1, 2
- lipoate biosynthesis and incorporation II: 1, 1
- methanofuran biosynthesis: 1, 1
- thioredoxin pathway: 1, 1
- factor 430 biosynthesis: 1, 1
- gallate biosynthesis: 1, 1
- quinate degradation I: 1, 1
- quinate degradation II: 1, 1
- biotin biosynthesis from 8-amino-7-oxononanoate I: 1, 1
- biotin biosynthesis from 8-amino-7-oxononanoate II: 1, 1
- 2-oxoglutarate decarboxylation to succinyl-CoA: 1, 1
- xanthan biosynthesis: 1, 1
- juvenile hormone III biosynthesis I: 1, 1
- L-phenylalanine degradation III: 1, 1
- phenylethanol biosynthesis: 1, 1
- L-isoleucine degradation II: 1, 1
- 3-methylbutanol biosynthesis (engineered): 1, 1
- L-leucine degradation III: 1, 1
- 4-coumarate degradation (anaerobic): 1, 1
- 4-ethylphenol degradation (anaerobic): 1, 1
- phenol degradation II (anaerobic): 1, 1
- L-valine degradation II: 1, 1
- cytidine-5'-diphosphate-glycerol biosynthesis: 1, 1
- arsenate detoxification I (glutaredoxin): 1, 1
- tetrapyrrole biosynthesis I (from glutamate): 1, 1
- glutathione-mediated detoxification II: 1, 4
- L-asparagine biosynthesis III (tRNA-dependent): 1, 1
- gamma-glutamyl cycle: 1, 2
- glutathione degradation (DUG pathway - yeast): 1, 2
- adenosylcobinamideGDP salvage from cobinamide II: 1, 1
- superpathway of adenosylcobalamin salvage from cobinamide II: 1, 1
- methanogenesis from methylamine: 1, 2
- cis-zeatin biosynthesis: 1, 1
- cyclopropane fatty acid (CFA) biosynthesis: 1, 1
- L-valine degradation I: 1, 1
- L-glutamine biosynthesis III: 1, 1
- L-homomethionine biosynthesis: 1, 1
- L-leucine degradation I: 1, 1
- 2-methylcitrate cycle I: 1, 1
- 2-methylcitrate cycle II: 1, 1
- fructose degradation: 1, 1
- L-glutamate biosynthesis I: 1, 1
- L-glutamine degradation II: 1, 1
- ATP biosynthesis: 1, 4
- adenosylcobalamin salvage from cobalamin: 1, 2
- cobalamin salvage (eukaryotic): 1, 2
- long chain fatty acid ester synthesis (engineered): 1, 1
- 5-methoxybenzimidazolyl adenosylcobamide biosynthesis from adenosylcobinamide-GDP: 1, 1
- methylglyoxal degradation IV: 1, 1
- methylglyoxal degradation V: 1, 1
- L-tryptophan degradation VIII (to tryptophol): 1, 1
- phosalacine biosynthesis: 1, 1
- phosphinothricin tripeptide biosynthesis: 1, 1
- L-phenylalanine degradation IV (mammalian, via side chain): 1, 2
- penicillin G and penicillin V biosynthesis: 1, 2
- phenylacetate degradation I (aerobic): 1, 2
- phenylacetate degradation II (anaerobic): 1, 2
- alginate biosynthesis II (bacterial): 1, 1
- D-erythronate degradation I: 1, 2
- jasmonoyl-L-isoleucine inactivation: 1, 2
- L-isoleucine degradation I: 1, 1
- L-ascorbate degradation I (bacterial, anaerobic): 1, 1
- L-ascorbate degradation II (bacterial, aerobic): 1, 1
- L-lyxose degradation: 1, 1
- 5,6-dimethylbenzimidazole biosynthesis I (aerobic): 1, 1
- roseoflavin biosynthesis: 1, 1
- pyridoxal 5'-phosphate biosynthesis II: 1, 1
- D-threitol degradation: 1, 2
- erythritol degradation II: 1, 2
- D-arabitol degradation: 1, 1
- D-xylose degradation I: 1, 1
- xanthine and xanthosine salvage: 1, 1
- pyrimidine nucleobases salvage I: 1, 1
- UDP-alpha-D-glucuronate biosynthesis (from UDP-glucose): 1, 1
- UDP-alpha-D-galactose biosynthesis: 1, 2
- colanic acid building blocks biosynthesis: 1, 2
- methyl tert-butyl ether degradation: 1, 1
- UDP-N-acetyl-D-galactosamine biosynthesis I: 1, 2
- NAD biosynthesis from 2-amino-3-carboxymuconate semialdehyde: 1, 1
- sucrose degradation V (sucrose alpha-glucosidase): 1, 2
- Methanobacterium thermoautotrophicum biosynthetic metabolism: 1, 1
- L-proline biosynthesis I: 1, 1
- PRPP biosynthesis: 1, 2
- L-threonine biosynthesis: 1, 1
- L-threonine degradation III (to methylglyoxal): 1, 1
- aminopropanol phosphate biosynthesis II: 1, 1
- L-threonine degradation V: 1, 1
- propanoyl CoA degradation I: 1, 1
- fermentation to 2-methylbutanoate: 1, 1
- thiamine diphosphate biosynthesis III (Staphylococcus): 1, 1
- thiamine salvage III: 1, 1
- L-phenylalanine biosynthesis III (cytosolic, plants): 1, 1
- D-galactosamine and N-acetyl-D-galactosamine degradation: 1, 1
- N-acetyl-D-galactosamine degradation: 1, 1
- galactitol degradation: 1, 1
- lactose and galactose degradation I: 1, 1
- UDP-alpha-D-glucose biosynthesis I: 1, 1
- glycogen biosynthesis III (from alpha-maltose 1-phosphate): 1, 1
- glycogen degradation II: 1, 1
- starch degradation III: 1, 1
- starch degradation V: 1, 1
- L-arginine degradation II (AST pathway): 1, 2
- cardiolipin biosynthesis II: 1, 1
- cardiolipin biosynthesis III: 1, 1
- phosphatidylglycerol biosynthesis I (plastidic): 1, 1
- phosphatidylglycerol biosynthesis II (non-plastidic): 1, 1
- sulfoacetaldehyde degradation I: 1, 1
- sulfolactate degradation II: 1, 1
- 1,5-anhydrofructose degradation: 1, 1
- D-sorbitol biosynthesis I: 1, 1
- GDP-mannose biosynthesis: 1, 1
- formaldehyde oxidation I: 1, 1
- sucrose biosynthesis III: 1, 1
- phosphopantothenate biosynthesis I: 1, 1
- D-cycloserine biosynthesis: 1, 1
- L-cysteine biosynthesis VII (from S-sulfo-L-cysteine): 1, 1
- seleno-amino acid biosynthesis (plants): 1, 1
- L-Ndelta-acetylornithine biosynthesis: 1, 1
- L-arginine degradation I (arginase pathway): 1, 1
- L-ornithine biosynthesis II: 1, 1
- homocysteine and cysteine interconversion: 1, 1
- 2'-deoxymugineic acid phytosiderophore biosynthesis: 1, 2
- L-methionine degradation I (to L-homocysteine): 1, 2
- S-adenosyl-L-methionine biosynthesis: 1, 2
- S-adenosyl-L-methionine cycle II: 1, 2
- ethylene biosynthesis I (plants): 1, 2
- S-methyl-5-thio-alpha-D-ribose 1-phosphate degradation II: 1, 1
- aliphatic glucosinolate biosynthesis, side chain elongation cycle: 1, 1
- NAD phosphorylation and dephosphorylation: 1, 1
- NAD phosphorylation and transhydrogenation: 1, 1
- NAD/NADH phosphorylation and dephosphorylation: 1, 1
- NAD/NADP-NADH/NADPH mitochondrial interconversion (yeast): 1, 1
- myo-, chiro- and scyllo-inositol degradation: 1, 1
- myo-inositol degradation II: 1, 1
- peptidoglycan maturation (meso-diaminopimelate containing): 1, 1
- galactolipid biosynthesis II: 1, 1
- S-methyl-5'-thioadenosine degradation I: 1, 2
- S-methyl-5'-thioadenosine degradation IV: 1, 2
- L-histidine degradation III: 1, 2
- methanol oxidation to carbon dioxide: 1, 1
- methanol oxidation to formaldehyde II: 1, 1
- 3-hydroxy-L-homotyrosine biosynthesis: 1, 1
- C4 photosynthetic carbon assimilation cycle, NADP-ME type: 1, 1